Path2Models BMID000000141071: Valine, leucine and isoleucine biosynthesis
Organism: Corynebacterium efficiens (strain DSM 44549 / YS-314 / AJ 12310 / JCM 11189 / NBRC 100395)
24 reactions and 22 genes.
The model assigns no subsystems; reactions are grouped by the KEGG pathway of their KEGG reaction, so a group may be only a fragment of its pathway. Arrows are two-way because the pipeline did not curate directions.

reaction | equation | compartment | EC | gene rule | PMID
MNXR15483_i: R03898 | H2O + citraconate(2-) ⇌ D-erythro-3-methylmalate(2-) | intracellular | 4.2.1.35 | CE1427 or CE1428 | -
MNXR14719_i: (2R,3S)-3-methylmalate:NAD+ oxidoreductase | NADH(2-) + CO(2) + 2-oxobutanoate ⇌ D-erythro-3-methylmalate(2-) + NAD(+) | intracellular | 1.1.1.85, 1.1.1.n5 | CE1383 | -
MNXR3132_i: 3-Isopropylmalate:NAD+ oxidoreductase | H(+) + NADH(2-) + (2S)-2-isopropyl-3-oxosuccinate(2-) ⇌ NAD(+) + (2R,3S)-3-isopropylmalate(2-) | intracellular | 1.1.1.85 | CE1383 or MetaCyc_GJW8_1403_MONOMER | -
MNXR3133_i: 3-Isopropylmalate hydro-lyase | (2R,3S)-3-isopropylmalate(2-) ⇌ 2-isopropylmaleate(2-) + H2O | intracellular | 4.2.1.33 | CE1427 or CE1428 or MetaCyc_GJW8_1452_MONOMER or MetaCyc_GJW8_1453_MONOMER | -
MNXR3134_i: 2-Isopropylmalate hydro-lyase | (2S)-2-isopropylmalate(2-) ⇌ 2-isopropylmaleate(2-) + H2O | intracellular | 4.2.1.33 | CE1427 or CE1428 or MetaCyc_GJW8_1452_MONOMER or MetaCyc_GJW8_1453_MONOMER | -
MNXR5732_i: L-leucine:NAD+ oxidoreductase (deaminating) | H(+) + NADH(2-) + NH4(+) + 4-methyl-2-oxopentanoate ⇌ L-leucine zwitterion + H2O + NAD(+) | intracellular | 1.4.1.9 | CE2095 | -
MNXR31792_i: L-Leucine:2-oxoglutarate aminotransferase | 4-methyl-2-oxopentanoate + L-glutamate ⇌ L-leucine zwitterion + 2-oxoglutarate | intracellular | 2.6.1.42, 2.6.1.6, 2.6.1.67 | CE2095 or MetaCyc_GJW8_2131_MONOMER | -
MNXR32586_i: L-Valine:2-oxoglutarate aminotransferase | 3-methyl-2-oxobutanoate + L-glutamate ⇌ L-valine zwitterion + 2-oxoglutarate | intracellular | 2.6.1.42, 2.6.1.6 | CE2095 or CE2661 or MetaCyc_GJW8_2131_MONOMER | -
MNXR31743_i: L-Isoleucine:2-oxoglutarate aminotransferase | 2-oxoglutarate + L-isoleucine zwitterion ⇌ (S)-3-methyl-2-oxovalerate + L-glutamate | intracellular | 2.6.1.42, 2.6.1.67 | CE2095 or MetaCyc_GJW8_2131_MONOMER | -
MNXR1536_i: (R)-2,3-Dihydroxy-3-methylpentanoate hydro-lyase | H2O + (S)-3-methyl-2-oxovalerate ⇌ (2R,3R)-2,3-dihydroxy-3-methylpentanoate | intracellular | 4.2.1.9 | CE1362 or CE2439 or MetaCyc_GJW8_1382_MONOMER or MetaCyc_GJW8_2487_MONOMER | -
MNXR15892_i: (R)-2,3-Dihydroxy-3-methylpentanoate:NADP+ oxidoreductase (isomerizing) | H(+) + (R)-3-hydroxy-3-methyl-2-oxopentanoate + NADPH ⇌ (2R,3R)-2,3-dihydroxy-3-methylpentanoate + NADP(+) | intracellular | 1.1.1.86 | CE1367 | -
MNXR15675_i: (R)-2,3-Dihydroxy-3-methylbutanoate:NADP+ oxidoreductase (isomerizing) | H(+) + 3-hydroxy-3-methyl-2-oxobutanoate + NADPH ⇌ NADP(+) + 2,3-dihydroxy-3-methylbutanoate | intracellular | 1.1.1.86 | CE1367 | -
MNXR1535_i: 2,3-Dihydroxy-3-methylbutanoate hydro-lyase | 2,3-dihydroxy-3-methylbutanoate ⇌ H2O + 3-methyl-2-oxobutanoate | intracellular | 4.2.1.9 | CE1362 or CE2439 or MetaCyc_GJW8_1382_MONOMER or MetaCyc_GJW8_2487_MONOMER | -
MNXR3135_i: acetyl-CoA:3-methyl-2-oxobutanoate C-acetyltransferase (thioester-hydrolysing, carboxymethyl-forming) | H2O + acetyl-CoA(4-) + 3-methyl-2-oxobutanoate ⇌ H(+) + CoA + (2S)-2-isopropylmalate(2-) | intracellular | 2.3.3.13, 4.1.3.12 | CE0216 or MetaCyc_GJW8_225_MONOMER | -
MNXR5342_i: L-Valine:pyruvate aminotransferase | 3-methyl-2-oxobutanoate + L-alanine zwitterion ⇌ L-valine zwitterion + pyruvate | intracellular | 2.6.1.66 | CE2661 or CE2095 | -
MNXR385_i: pyruvate:2-oxobutanoate acetaldehydetransferase (decarboxylating) | H(+) + 2-oxobutanoate + pyruvate ⇌ (S)-2-hydroxy-2-ethyl-3-oxobutanoate + CO(2) | intracellular | 2.2.1.6, 4.1.3.18 | CE1365 or CE1366 or MetaCyc_GJW8_1385_MONOMER or MetaCyc_GJW8_1386_MONOMER | -
MNXR15893_i: (S)-2-Aceto-2-hydroxybutanoate:NADP+ oxidoreductase (isomerizing) | (S)-2-hydroxy-2-ethyl-3-oxobutanoate ⇌ (R)-3-hydroxy-3-methyl-2-oxopentanoate | intracellular | 1.1.1.86, 5.4.99.3 | CE1367 | -
MNXR392_i: pyruvate:pyruvate acetaldehydetransferase (decarboxylating) | H(+) + 2 pyruvate ⇌ CO(2) + 2-acetyllactate | intracellular | 2.2.1.6, 4.1.3.18 | CE1365 or CE1366 or MetaCyc_GJW8_1385_MONOMER or MetaCyc_GJW8_1386_MONOMER | -
MNXR6714_i: 2-Acetolactate methylmutase | 3-hydroxy-3-methyl-2-oxobutanoate ⇌ 2-acetyllactate | intracellular | 1.1.1.86, 5.4.99.3 | CE1367 | -
MNXR3962_i: R01652 | H(+) + (2S)-2-isopropyl-3-oxosuccinate(2-) ⇌ CO(2) + 4-methyl-2-oxopentanoate | intracellular | 1.1.1.85 | CE1383 | -
MNXR14818_i: L-Valine:NAD+ oxidoreductase(deaminating) | H(+) + NADH(2-) + NH4(+) + 3-methyl-2-oxobutanoate ⇌ L-valine zwitterion + H2O + NAD(+) | intracellular | 1.4.1.23, 1.4.1.9 | CE2095 or CE2661 | -
MNXR14982_i: L-Isoleucine:NAD+ oxidoreductase(deaminating) | H2O + L-isoleucine zwitterion + NAD(+) ⇌ H(+) + NADH(2-) + NH4(+) + (S)-3-methyl-2-oxovalerate | intracellular | 1.4.1.9 | CE2095 | -
MNXR5058_i: L-threonine ammonia-lyase (2-oxobutanoate-forming) | NH4(+) + 2-oxobutanoate ⇌ L-threonine zwitterion | intracellular | 4.3.1.19 | CE2026 or MetaCyc_GJW8_2062_MONOMER | -
MNXR7636_i: (R)-2-Methylmalate hydro-lyase | H2O + citraconate(2-) ⇌ D-citramalate(2-) | intracellular | 4.2.1.35 | CE1427 or CE1428 | -

Genes: CE2026, MetaCyc_GJW8_2062_MONOMER, CE2095, CE2661, MetaCyc_GJW8_2131_MONOMER, CE1427, CE1428, CE1383, CE1367, MetaCyc_GJW8_1452_MONOMER, MetaCyc_GJW8_1453_MONOMER, MetaCyc_GJW8_1403_MONOMER, CE0216, MetaCyc_GJW8_225_MONOMER, CE1362, CE2439, MetaCyc_GJW8_1382_MONOMER, MetaCyc_GJW8_2487_MONOMER, CE1365, CE1366, MetaCyc_GJW8_1385_MONOMER, MetaCyc_GJW8_1386_MONOMER